Rectum.out.p_ctg.gfa.seq.fa.len.circular.fa.143 (ParkinsonLab/ChickenGIT_modeling): resorcinol degradation
Organism: an organism or community that the file does not name
3 reactions and 1 gene.

1. 3-oxoadipate:NAD+ oxidoreductase (rxn02141_c0), EC 1.3.1.32
   H+ + NADH + Maleylacetate -> NAD + 3-Oxoadipate  (cytosol)
   Genes: Rectum_out_p_ctg_gfa_seq_fa_len_circular_806225_804798
   KEGG R02988; MetaNetX MNXR107871

2. 3-oxoadipate:NADP+ oxidoreductase (rxn02142_c0), EC 1.3.1.32
   H+ + NADPH + Maleylacetate -> NADP + 3-Oxoadipate  (cytosol)
   Genes: Rectum_out_p_ctg_gfa_seq_fa_len_circular_806225_804798
   KEGG R02989; MetaNetX MNXR107872

3. maleylacetate reductase (rxn16086_c0), EC 1.3.1.32
   H+ + NADH + 5-Methylmaleylacetate -> NAD + 2-Methyl-3-oxoadipate  (cytosol)
   Genes: Rectum_out_p_ctg_gfa_seq_fa_len_circular_806225_804798